Pathway: Biosynthesis of secondary metabolites - Bradyrhizobium diazoefficiens USDA 110 (part 1 of 3)
KEGG pathway bja01110
Organism: Bradyrhizobium diazoefficiens USDA 110 (Prokaryotes > Bacteria > Alphaproteobacteria > Bradyrhizobium)
Genes are placed on KEGG's reference pathway by orthology. The organism may not use every step.
Class: Pathway map

Valine/isoleucine biosynthesis, pyruvate => valine / 2-oxobutanoate => isoleucine (module M00019, complete in this genome)
1) Pyruvate <=> (S)-2-Acetolactate. (S)-2-Acetolactate + CO2 <=> 2 Pyruvate (R00226, EC 2.2.1.6). Catalysed by acetolactate synthase I/II/III large subunit: bll2965, ilvI (bll6503), iivG (bll6813), bll7231, blr4023; acetolactate synthase I/III small subunit: ilvH (bll6501).
2) (S)-2-Acetolactate <=> 3-Hydroxy-3-methyl-2-oxobutanoic acid (R05071, EC 1.1.1.86). Catalysed by ketol-acid reductoisomerase: bll6335, ilvC (bll6497).
3) 3-Hydroxy-3-methyl-2-oxobutanoic acid <=> (R)-2,3-Dihydroxy-3-methylbutanoate. (R)-2,3-Dihydroxy-3-methylbutanoate + NADP+ <=> 3-Hydroxy-3-methyl-2-oxobutanoic acid + NADPH + H+ (R04440, EC 1.1.1.86). Catalysed by ketol-acid reductoisomerase: bll6335, ilvC.
- Alternative to steps 2-3: (S)-2-Acetolactate => (R)-2,3-Dihydroxy-3-methylbutanoate. (R)-2,3-Dihydroxy-3-methylbutanoate + NADP+ <=> (S)-2-Acetolactate + NADPH + H+ (R04439, EC 1.1.1.86). Catalysed by ketol-acid reductoisomerase: bll6335, ilvC.
4) (R)-2,3-Dihydroxy-3-methylbutanoate <=> 3-Methyl-2-oxobutanoic acid. (R)-2,3-Dihydroxy-3-methylbutanoate <=> 3-Methyl-2-oxobutanoic acid + H2O (R04441, EC 4.2.1.9). Catalysed by dihydroxy-acid dehydratase: ilvD (bll4536), ilvD (bll4763), bll6092.
5) 3-Methyl-2-oxobutanoic acid <=> L-Valine. L-Valine + 2-Oxoglutarate <=> 3-Methyl-2-oxobutanoic acid + L-Glutamate (R01214, EC 2.6.1.42). Catalysed by branched-chain amino acid aminotransferase: ilvE (bll0229), ilvE (bll6278), bll7459.
6) New starting compound: 2-Oxobutanoate <=> (S)-2-Aceto-2-hydroxybutanoate. Pyruvate + 2-Oxobutanoate <=> (S)-2-Aceto-2-hydroxybutanoate + CO2 (R08648, EC 2.2.1.6). Catalysed by acetolactate synthase I/II/III large subunit: bll2965, ilvI, iivG, bll7231, blr4023; acetolactate synthase I/III small subunit: ilvH.
7) (S)-2-Aceto-2-hydroxybutanoate <=> (R)-3-Hydroxy-3-methyl-2-oxopentanoate (R05069, EC 1.1.1.86). Catalysed by ketol-acid reductoisomerase: bll6335, ilvC.
8) (R)-3-Hydroxy-3-methyl-2-oxopentanoate <=> (R)-2,3-Dihydroxy-3-methylpentanoate. (R)-2,3-Dihydroxy-3-methylpentanoate + NADP+ <=> (R)-3-Hydroxy-3-methyl-2-oxopentanoate + NADPH + H+ (R05068, EC 1.1.1.86). Catalysed by ketol-acid reductoisomerase: bll6335, ilvC.
9) (R)-2,3-Dihydroxy-3-methylpentanoate <=> (S)-3-Methyl-2-oxopentanoic acid. (R)-2,3-Dihydroxy-3-methylpentanoate <=> (S)-3-Methyl-2-oxopentanoic acid + H2O (R05070, EC 4.2.1.9). Catalysed by dihydroxy-acid dehydratase: ilvD, bll6092.
10) (S)-3-Methyl-2-oxopentanoic acid <=> L-Isoleucine. L-Isoleucine + 2-Oxoglutarate <=> (S)-3-Methyl-2-oxopentanoic acid + L-Glutamate (R02199, EC 2.6.1.42). Catalysed by branched-chain amino acid aminotransferase: ilvE, bll7459.

Histidine biosynthesis, PRPP => histidine (module M00026, complete in this genome)
1) 5-Phospho-alpha-D-ribose 1-diphosphate <=> 1-(5-Phospho-D-ribosyl)-ATP. 1-(5-Phospho-D-ribosyl)-ATP + Diphosphate <=> ATP + 5-Phospho-alpha-D-ribose 1-diphosphate (R01071, EC 2.4.2.17). Catalysed by ATP phosphoribosyltransferase: hisG (blr7525); ATP phosphoribosyltransferase regulatory subunit: hisZ (blr7524).
2) 1-(5-Phospho-D-ribosyl)-ATP <=> Phosphoribosyl-AMP. 1-(5-Phospho-D-ribosyl)-ATP + H2O <=> Phosphoribosyl-AMP + Diphosphate (R04035, EC 3.6.1.31). Catalysed by phosphoribosyl-ATP pyrophosphohydrolase: hisE (blr0655), his2 (blr1323).
3) Phosphoribosyl-AMP <=> 5-(5-Phospho-D-ribosylaminoformimino)-1-(5-phosphoribosyl)-imidazole-4-carboxamide. Phosphoribosyl-AMP + H2O <=> 5-(5-Phospho-D-ribosylaminoformimino)-1-(5-phosphoribosyl)-imidazole-4-carboxamide (R04037, EC 3.5.4.19). Catalysed by phosphoribosyl-AMP cyclohydrolase: hisI (bll5521).
4) 5-(5-Phospho-D-ribosylaminoformimino)-1-(5-phosphoribosyl)-imidazole-4-carboxamide <=> N-(5'-Phospho-D-1'-ribulosylformimino)-5-amino-1-(5''-phospho-D-ribosyl)-4-imidazolecarboxamide (R04640, EC 5.3.1.16). Catalysed by phosphoribosylformimino-5-aminoimidazole carboxamide ribotide isomerase: hisA (blr0653).
5) N-(5'-Phospho-D-1'-ribulosylformimino)-5-amino-1-(5''-phospho-D-ribosyl)-4-imidazolecarboxamide <=> D-erythro-1-(Imidazol-4-yl)glycerol 3-phosphate. N-(5'-Phospho-D-1'-ribulosylformimino)-5-amino-1-(5''-phospho-D-ribosyl)-4-imidazolecarboxamide + L-Glutamine <=> D-erythro-1-(Imidazol-4-yl)glycerol 3-phosphate + 1-(5'-Phosphoribosyl)-5-amino-4-imidazolecarboxamide + L-Glutamate (R04558, EC 4.3.2.10). Catalysed by imidazole glycerol-phosphate synthase subunit HisF: hisF (blr0654); imidazole glycerol-phosphate synthase subunit HisH: hisH (blr0652).
6) D-erythro-1-(Imidazol-4-yl)glycerol 3-phosphate <=> 3-(Imidazol-4-yl)-2-oxopropyl phosphate. D-erythro-1-(Imidazol-4-yl)glycerol 3-phosphate <=> 3-(Imidazol-4-yl)-2-oxopropyl phosphate + H2O (R03457, EC 4.2.1.19). Catalysed by imidazoleglycerol-phosphate dehydratase: hisB (blr0650).
7) 3-(Imidazol-4-yl)-2-oxopropyl phosphate <=> L-Histidinol phosphate. L-Histidinol phosphate + 2-Oxoglutarate <=> 3-(Imidazol-4-yl)-2-oxopropyl phosphate + L-Glutamate (R03243, EC 2.6.1.9). Catalysed by histidinol-phosphate aminotransferase: hisC (bll1397), hisC (blr6225).
8) L-Histidinol phosphate <=> L-Histidinol. L-Histidinol phosphate + H2O <=> L-Histidinol + Orthophosphate (R03013, EC 3.1.3.15). Catalysed by histidinol-phosphatase: blr7731.
9) L-Histidinol <=> L-Histidinal. L-Histidinol + NAD+ <=> L-Histidinal + NADH + H+ (R03012, EC 1.1.1.23). Catalysed by histidinol dehydrogenase: hisD (blr1256).
10) L-Histidinal <=> L-Histidine. L-Histidinal + H2O + NAD+ <=> L-Histidine + NADH + H+ (R01163, EC 1.1.1.23). Catalysed by histidinol dehydrogenase: hisD.

Shikimate pathway, phosphoenolpyruvate + erythrose-4P => chorismate (module M00022, complete in this genome)
1) Phosphoenolpyruvate + D-Erythrose 4-phosphate <=> 2-Dehydro-3-deoxy-D-arabino-heptonate 7-phosphate. Phosphoenolpyruvate + D-Erythrose 4-phosphate + H2O <=> 2-Dehydro-3-deoxy-D-arabino-heptonate 7-phosphate + Orthophosphate (R01826, EC 2.5.1.54). Catalysed by 3-deoxy-7-phosphoheptulonate synthase: aroG (bll4389), blr3778.
2) 2-Dehydro-3-deoxy-D-arabino-heptonate 7-phosphate <=> 3-Dehydroquinate. 2-Dehydro-3-deoxy-D-arabino-heptonate 7-phosphate <=> 3-Dehydroquinate + Orthophosphate (R03083, EC 4.2.3.4). Catalysed by 3-dehydroquinate synthase: aroB (bll0187).
3) 3-Dehydroquinate <=> 3-Dehydroshikimate. 3-Dehydroquinate <=> 3-Dehydroshikimate + H2O (R03084, EC 4.2.1.10). Catalysed by 3-dehydroquinate dehydratase II: aroQ (bll4292), aroQ (bll6386), blr1201.
4) 3-Dehydroshikimate <=> Shikimate. Shikimate + NADP+ <=> 3-Dehydroshikimate + NADPH + H+ (R02413, EC 1.1.1.25). Catalysed by shikimate dehydrogenase: bll6392, aroE (bll7412), aroE (blr2257).
5) Shikimate <=> Shikimate 3-phosphate. ATP + Shikimate <=> ADP + Shikimate 3-phosphate (R02412, EC 2.7.1.71). Catalysed by shikimate kinase: bll0188.
6) Shikimate 3-phosphate <=> 5-O-(1-Carboxyvinyl)-3-phosphoshikimate. Phosphoenolpyruvate + Shikimate 3-phosphate <=> Orthophosphate + 5-O-(1-Carboxyvinyl)-3-phosphoshikimate (R03460, EC 2.5.1.19). Catalysed by 3-phosphoshikimate 1-carboxyvinyltransferase: aroA (blr0738).
7) 5-O-(1-Carboxyvinyl)-3-phosphoshikimate <=> Chorismate. 5-O-(1-Carboxyvinyl)-3-phosphoshikimate <=> Chorismate + Orthophosphate (R01714, EC 4.2.3.5). Catalysed by chorismate synthase: aroC (blr2631).

Tryptophan biosynthesis, chorismate => tryptophan (module M00023, complete in this genome)
1) Chorismate <=> Anthranilate. Chorismate + Ammonia <=> Anthranilate + Pyruvate + H2O (R00985, EC 4.1.3.27). Catalysed by anthranilate synthase: trpE (blr2489). Alternatively: Chorismate + L-Glutamine <=> Anthranilate + Pyruvate + L-Glutamate (R00986, EC 4.1.3.27). Catalysed by anthranilate synthase: trpE.
2) Anthranilate <=> N-(5-Phospho-D-ribosyl)anthranilate. N-(5-Phospho-D-ribosyl)anthranilate + Diphosphate <=> Anthranilate + 5-Phospho-alpha-D-ribose 1-diphosphate (R01073, EC 2.4.2.18). Catalysed by anthranilate phosphoribosyltransferase: trpD (bll2049), trpD (blr4809).
3) N-(5-Phospho-D-ribosyl)anthranilate <=> 1-(2-Carboxyphenylamino)-1-deoxy-D-ribulose 5-phosphate (R03509, EC 5.3.1.24). Catalysed by phosphoribosylanthranilate isomerase: bll4991, bll8013, trpF (blr0744).
4) 1-(2-Carboxyphenylamino)-1-deoxy-D-ribulose 5-phosphate <=> Indoleglycerol phosphate. 1-(2-Carboxyphenylamino)-1-deoxy-D-ribulose 5-phosphate <=> Indoleglycerol phosphate + CO2 + H2O (R03508, EC 4.1.1.48). Catalysed by indole-3-glycerol phosphate synthase: trpC (blr4810).
5) Indoleglycerol phosphate <=> L-Tryptophan. L-Serine + Indoleglycerol phosphate <=> L-Tryptophan + D-Glyceraldehyde 3-phosphate + H2O (R02722, EC 4.2.1.20). Catalysed by tryptophan synthase alpha chain: trpA (blr0746); tryptophan synthase beta chain: trpB (blr0745).

Glyoxylate cycle (module M00012, complete in this genome)
1) Acetyl-CoA + Oxaloacetate <=> Citrate. Citrate + CoA <=> Acetyl-CoA + H2O + Oxaloacetate (R00351, EC 2.3.3.1). Catalysed by citrate synthase: cisZ (bll0182), bll6374, cis (blr0183), gltA (blr4839).
2) Citrate <=> cis-Aconitate. Citrate <=> cis-Aconitate + H2O (R01325, EC 4.2.1.3). Catalysed by aconitate hydratase: acnA (bll0466).
3) cis-Aconitate <=> Isocitrate. Isocitrate <=> cis-Aconitate + H2O (R01900, EC 4.2.1.3). Catalysed by aconitate hydratase: acnA.
4) Isocitrate <=> Glyoxylate. Isocitrate <=> Succinate + Glyoxylate (R00479, EC 4.1.3.1). Catalysed by isocitrate/methylisocitrate lyase: blr2455.
5) Acetyl-CoA + Glyoxylate <=> (S)-Malate. (S)-Malate + CoA <=> Acetyl-CoA + H2O + Glyoxylate (R00472, EC 2.3.3.9). Catalysed by malate synthase: glcB (bll1474).
6) (S)-Malate <=> Oxaloacetate. (S)-Malate + NAD+ <=> Oxaloacetate + NADH + H+ (R00342, EC 1.1.1.37). Catalysed by malate dehydrogenase: mdh (bll0456).

Threonine biosynthesis, aspartate => homoserine => threonine (module M00018, complete in this genome)
1) L-Aspartate <=> 4-Phospho-L-aspartate. ATP + L-Aspartate <=> ADP + 4-Phospho-L-aspartate (R00480, EC 2.7.2.4). Catalysed by aspartate kinase: lysC (blr0216).
2) 4-Phospho-L-aspartate <=> L-Aspartate 4-semialdehyde. L-Aspartate 4-semialdehyde + Orthophosphate + NADP+ <=> 4-Phospho-L-aspartate + NADPH + H+ (R02291, EC 1.2.1.11). Catalysed by aspartate-semialdehyde dehydrogenase: asd (bll0501), asd (blr4687).
3) L-Aspartate 4-semialdehyde <=> L-Homoserine. L-Homoserine + NAD+ <=> L-Aspartate 4-semialdehyde + NADH + H+ (R01773, EC 1.1.1.3). Catalysed by homoserine dehydrogenase: hom (blr4362). Alternatively: L-Homoserine + NADP+ <=> L-Aspartate 4-semialdehyde + NADPH + H+ (R01775, EC 1.1.1.3). Catalysed by homoserine dehydrogenase: hom.
4) L-Homoserine <=> O-Phospho-L-homoserine. ATP + L-Homoserine <=> ADP + O-Phospho-L-homoserine (R01771, EC 2.7.1.39). Catalysed by homoserine kinase type II: thrB (blr1315).
5) O-Phospho-L-homoserine <=> L-Threonine. O-Phospho-L-homoserine + H2O <=> L-Threonine + Orthophosphate (R01466, EC 4.2.3.1). Catalysed by threonine synthase: bll4777, bll7236, thrC (blr1181).

Trehalose biosynthesis, D-glucose-1P => trehalose (module M00565, complete in this genome)
1) D-Glucose 1-phosphate <=> ADP-glucose. ATP + D-Glucose 1-phosphate <=> Diphosphate + ADP-glucose (R00948, EC 2.7.7.27). Catalysed by glucose-1-phosphate adenylyltransferase: glgC (blr6458).
2) ADP-glucose <=> Amylose. ADP-glucose + Amylose <=> ADP + Amylose (R02421, EC 2.4.1.21). Catalysed by starch synthase: glgA (bll2778), glgA (blr6459).
3) Amylose <=> Starch (R02110, EC 2.4.1.18). Catalysed by 1,4-alpha-glucan branching enzyme: glgB (blr6768).
4) Starch <=> Maltodextrin. Starch + n H2O <=> (n+1) Maltodextrin (R11261, EC 3.2.1.68). Catalysed by isoamylase: glgX (blr6769).
5) Maltodextrin <=> 1-alpha-D-[(1->4)-alpha-D-Glucosyl](n-1)-alpha-D-glucopyranoside (R01824, EC 5.4.99.15). Catalysed by (1->4)-alpha-D-glucan 1-alpha-D-glucosylmutase: blr6771.
6) 1-alpha-D-[(1->4)-alpha-D-Glucosyl](n-1)-alpha-D-glucopyranoside <=> alpha,alpha-Trehalose. 1-alpha-D-[(1->4)-alpha-D-Glucosyl](n-1)-alpha-D-glucopyranoside + H2O <=> alpha,alpha-Trehalose + Maltodextrin (R11256, EC 3.2.1.141). Catalysed by maltooligosyltrehalose trehalohydrolase: blr6770.

Pantothenate biosynthesis, valine/L-aspartate => pantothenate (module M00119, complete in this genome)
1) L-Valine <=> 3-Methyl-2-oxobutanoic acid. Reaction R01214 (ilvE, bll7459), as in step 5 of module M00019.
2) 3-Methyl-2-oxobutanoic acid <=> 2-Dehydropantoate. 5,10-Methylenetetrahydrofolate + 3-Methyl-2-oxobutanoic acid + H2O <=> Tetrahydrofolate + 2-Dehydropantoate (R01226, EC 2.1.2.11). Catalysed by 3-methyl-2-oxobutanoate hydroxymethyltransferase: blr1626, panB (blr2101), panB (blr4048).
3) 2-Dehydropantoate <=> (R)-Pantoate. (R)-Pantoate + NADP+ <=> 2-Dehydropantoate + NADPH + H+ (R02472, EC 1.1.1.169). Catalysed by 2-dehydropantoate 2-reductase: bll0134, bll3147, bll4604, bll6396, blr0117, blr0589.
4) New starting compound: L-Aspartate <=> beta-Alanine. L-Aspartate <=> beta-Alanine + CO2 (R00489, EC 4.1.1.11). Catalysed by aspartate 1-decarboxylase: panD (blr2096).
5) (R)-Pantoate + beta-Alanine <=> Pantothenate. ATP + (R)-Pantoate + beta-Alanine <=> AMP + Diphosphate + Pantothenate (R02473, EC 6.3.2.1). Catalysed by pantoate--beta-alanine ligase: panC (blr2102), panC (blr5162).

Leucine biosynthesis, 2-oxoisovalerate => 2-oxoisocaproate (module M00432, complete in this genome)
1) 3-Methyl-2-oxobutanoic acid + Acetyl-CoA <=> alpha-Isopropylmalate. alpha-Isopropylmalate + CoA <=> Acetyl-CoA + 3-Methyl-2-oxobutanoic acid + H2O (R01213, EC 2.3.3.13). Catalysed by 2-isopropylmalate synthase: leuA (bll6435), blr3792.
2) alpha-Isopropylmalate <=> (2R,3S)-3-Isopropylmalate. alpha-Isopropylmalate <=> 2-Isopropylmaleate + H2O (R03968, EC 4.2.1.33). Catalysed by 3-isopropylmalate/(R)-2-methylmalate dehydratase large subunit: leuC (bll0416), leuC (blr0488); 3-isopropylmalate/(R)-2-methylmalate dehydratase small subunit: leuD (bll0415), leuD (blr0495). Then: (2R,3S)-3-Isopropylmalate <=> 2-Isopropylmaleate + H2O (R04001, EC 4.2.1.33). Catalysed by 3-isopropylmalate/(R)-2-methylmalate dehydratase large subunit: leuC; 3-isopropylmalate/(R)-2-methylmalate dehydratase small subunit: leuD.
3) (2R,3S)-3-Isopropylmalate => 4-Methyl-2-oxopentanoate. (2R,3S)-3-Isopropylmalate + NAD+ <=> (2S)-2-Isopropyl-3-oxosuccinate + NADH + H+ (R04426, EC 1.1.1.85). Catalysed by 3-isopropylmalate dehydrogenase: leuB (bll0414), leuB (bll0504), leuB (bll6321), blr2741, blr2781. Then: 4-Methyl-2-oxopentanoate + CO2 <=> (2S)-2-Isopropyl-3-oxosuccinate (R01652). Non-enzymatic.

Cysteine biosynthesis, serine => cysteine (module M00021, complete in this genome)
1) L-Serine <=> O-Acetyl-L-serine. L-Serine + Acetyl-CoA <=> O-Acetyl-L-serine + CoA (R00586, EC 2.3.1.30). Catalysed by serine O-acetyltransferase: cysE (bll5586), cysE (bll7158), cysE (blr2371).
2) O-Acetyl-L-serine + Hydrogen sulfide <=> L-Cysteine. O-Acetyl-L-serine + Hydrogen sulfide <=> L-Cysteine + Acetate (R00897, EC 2.5.1.47). Catalysed by cysteine synthase: bll0236, cysK (bll4453), cysK (bll4682).

Photorespiration (module M00532, partly present)
1) D-Ribulose 1,5-bisphosphate <=> 2-Phosphoglycolate + 3-Phospho-D-glycerate. D-Ribulose 1,5-bisphosphate + Oxygen <=> 3-Phospho-D-glycerate + 2-Phosphoglycolate (R03140, EC 4.1.1.39). Catalysed by ribulose-bisphosphate carboxylase large chain: cbbL (blr2585); ribulose-bisphosphate carboxylase small chain: cbbS (blr2586).
2) 2-Phosphoglycolate <=> Glycolate. 2-Phosphoglycolate + H2O <=> Glycolate + Orthophosphate (R01334, EC 3.1.3.18). Catalysed by phosphoglycolate phosphatase: bll0498, gph (bll3754), blr4704, blr5147.
3) Glycolate + Oxygen <=> Glyoxylate + Hydrogen peroxide (R00475, EC 1.1.3.15). Catalysed by glycolate dehydrogenase FAD-linked subunit: glcD (bll7543); glycolate dehydrogenase FAD-binding subunit: glcE (bll7541); glycolate dehydrogenase iron-sulfur subunit: glcF (bll7540).
4) Hydrogen peroxide <=> Oxygen. 2 Hydrogen peroxide <=> Oxygen + 2 H2O (R00009, EC 1.11.1.6). Catalysed by catalase: bll0292, blr6251.
5) From the product of step 3: Glyoxylate + L-Glutamate <=> 2-Oxoglutarate + Glycine. Glycine + 2-Oxoglutarate <=> Glyoxylate + L-Glutamate (R00372, EC 2.6.1.44, 2.6.1.-). Catalysed by alanine-glyoxylate transaminase / serine-glyoxylate transaminase / serine-pyruvate transaminase: bll6037, bll6039, blr0373; 2-aminoadipate transaminase: bll2612, blr2136.
- Alternative to step 5: Glyoxylate => Glycine. L-Alanine + Glyoxylate <=> Pyruvate + Glycine (R00369, EC 2.6.1.44, 2.6.1.-). Catalysed by alanine-glyoxylate transaminase / serine-glyoxylate transaminase / serine-pyruvate transaminase: bll6037, bll6039, blr0373; 2-aminoadipate transaminase: bll2612, blr2136.
6) Glycine <=> L-Serine. 5,10-Methylenetetrahydrofolate + Glycine + H2O <=> Tetrahydrofolate + L-Serine (R00945, EC 2.1.2.1). Catalysed by glycine hydroxymethyltransferase: glyA (bll5033), glyA (bll5912).
7) L-Serine + Glyoxylate <=> Hydroxypyruvate + Glycine (R00588, EC 2.6.1.45). Catalysed by alanine-glyoxylate transaminase / serine-glyoxylate transaminase / serine-pyruvate transaminase: bll6037, bll6039, blr0373.
8) Hydroxypyruvate <=> D-Glycerate. D-Glycerate + NAD+ <=> Hydroxypyruvate + NADH + H+ (R01388, EC 1.1.1.26, 1.1.1.81). Catalysed by glyoxylate reductase: bll0766; glyoxylate/hydroxypyruvate reductase: bll6710, blr7172. Alternatively: D-Glycerate + NADP+ <=> Hydroxypyruvate + NADPH + H+ (R01392, EC 1.1.1.79, 1.1.1.81). Catalysed by glyoxylate/hydroxypyruvate reductase: bll6710, blr7172.
9) D-Glycerate <=> 3-Phospho-D-glycerate. Reaction R01514. No gene is listed for this step.
10) From the product of step 7: Glycine <=> Ammonia. Glycine + Tetrahydrofolate + NAD+ <=> 5,10-Methylenetetrahydrofolate + Ammonia + CO2 + NADH + H+ (R01221, EC 1.4.1.27). Catalysed by glycine cleavage system P protein (glycine dehydrogenase): gcvP (blr5753); dihydrolipoyl dehydrogenase: lpdA (bll0449), bll4778, lpd (blr3722), lpdA (blr6334); glycine cleavage system T protein (aminomethyltransferase): gcvT (blr5751); glycine cleavage system H protein: gcvH (blr5752).

Heme biosynthesis, plants and bacteria, glutamate => heme (module M00121, partly present)
1) L-Glutamate <=> L-Glutamyl-tRNA(Glu). tRNA(Glu) + L-Glutamate + ATP <=> L-Glutamyl-tRNA(Glu) + Diphosphate + AMP (R05578, EC 6.1.1.17). Catalysed by glutamyl-tRNA synthetase: gltX (blr4838).
2) L-Glutamyl-tRNA(Glu) <=> (S)-4-Amino-5-oxopentanoate. Reaction R04109. No gene is listed for this step.
3) (S)-4-Amino-5-oxopentanoate <=> 5-Aminolevulinate. 5-Aminolevulinate <=> (S)-4-Amino-5-oxopentanoate (R02272, EC 5.4.3.8). Catalysed by glutamate-1-semialdehyde 2,1-aminomutase: blr3552, blr6632.
4) 5-Aminolevulinate <=> Porphobilinogen. 2 5-Aminolevulinate <=> Porphobilinogen + 2 H2O (R00036, EC 4.2.1.24). Catalysed by porphobilinogen synthase: hemB (blr5037).
5) Porphobilinogen <=> Hydroxymethylbilane. 4 Porphobilinogen + H2O <=> Hydroxymethylbilane + 4 Ammonia (R00084, EC 2.5.1.61). Catalysed by hydroxymethylbilane synthase: hemC (blr2398).
6) Hydroxymethylbilane <=> Uroporphyrinogen III. Hydroxymethylbilane <=> Uroporphyrinogen III + H2O (R03165, EC 4.2.1.75). Catalysed by uroporphyrinogen-III synthase: bll0566, blr5956.
7) Uroporphyrinogen III <=> Coproporphyrinogen III. Uroporphyrinogen III <=> Coproporphyrinogen III + 4 CO2 (R03197, EC 4.1.1.37). Catalysed by uroporphyrinogen decarboxylase: hemE (bll2399).
8) Coproporphyrinogen III <=> Protoporphyrinogen IX. Coproporphyrinogen III + Oxygen <=> Protoporphyrinogen IX + 2 CO2 + 2 H2O (R03220, EC 1.3.3.3). Catalysed by coproporphyrinogen III oxidase: hemF (bll2481). Alternatively: Coproporphyrinogen III + 2 S-Adenosyl-L-methionine <=> Protoporphyrinogen IX + 2 CO2 + 2 L-Methionine + 2 5'-Deoxyadenosine (R06895, EC 1.3.98.3). Catalysed by oxygen-independent coproporphyrinogen III oxidase: hemN1 (bll2007), hemN (bll7086).
9) Protoporphyrinogen IX => Protoporphyrin. Protoporphyrinogen IX + 3 Acceptor <=> Protoporphyrin + 3 Reduced acceptor (R12605, EC 1.3.99.-). Catalysed by protoporphyrinogen IX oxidase: bll0636.
10) Protoporphyrin <=> Heme. Protoporphyrin + Fe2+ <=> Heme + 2 H+ (R00310, EC 4.98.1.1). Catalysed by protoporphyrin/coproporphyrin ferrochelatase: hemH (bll7752).

Riboflavin biosynthesis, plants and bacteria, GTP => riboflavin/FMN/FAD (module M00125, partly present)
1) GTP <=> 2,5-Diamino-6-(5-phospho-D-ribosylamino)pyrimidin-4(3H)-one. GTP + 4 H2O <=> Formate + 2,5-Diamino-6-(5-phospho-D-ribosylamino)pyrimidin-4(3H)-one + 2 Orthophosphate (R00425, EC 3.5.4.25). Catalysed by 3,4-dihydroxy 2-butanone 4-phosphate synthase / GTP cyclohydrolase II: ribA (blr2615).
2) 2,5-Diamino-6-(5-phospho-D-ribosylamino)pyrimidin-4(3H)-one <=> 5-Amino-6-(5'-phosphoribosylamino)uracil. 2,5-Diamino-6-(5-phospho-D-ribosylamino)pyrimidin-4(3H)-one + H2O <=> 5-Amino-6-(5'-phosphoribosylamino)uracil + Ammonia (R03459, EC 3.5.4.26). Catalysed by diaminohydroxyphosphoribosylaminopyrimidine deaminase / 5-amino-6-(5-phosphoribosylamino)uracil reductase: ribD (bll5031).
3) 5-Amino-6-(5'-phosphoribosylamino)uracil <=> 5-Amino-6-(5'-phospho-D-ribitylamino)uracil. 5-Amino-6-(5'-phospho-D-ribitylamino)uracil + NADP+ <=> 5-Amino-6-(5'-phosphoribosylamino)uracil + NADPH + H+ (R03458, EC 1.1.1.193). Catalysed by diaminohydroxyphosphoribosylaminopyrimidine deaminase / 5-amino-6-(5-phosphoribosylamino)uracil reductase: ribD.
4) 5-Amino-6-(5'-phospho-D-ribitylamino)uracil <=> 5-Amino-6-(1-D-ribitylamino)uracil. Reaction R07280. No gene is listed for this step.
5) New starting compound: D-Ribulose 5-phosphate <=> L-3,4-Dihydroxybutan-2-one 4-phosphate. D-Ribulose 5-phosphate <=> L-3,4-Dihydroxybutan-2-one 4-phosphate + Formate (R07281, EC 4.1.99.12). Catalysed by 3,4-dihydroxy 2-butanone 4-phosphate synthase / GTP cyclohydrolase II: ribA.
6) 5-Amino-6-(1-D-ribitylamino)uracil + L-3,4-Dihydroxybutan-2-one 4-phosphate <=> 6,7-Dimethyl-8-(D-ribityl)lumazine. 5-Amino-6-(1-D-ribitylamino)uracil + L-3,4-Dihydroxybutan-2-one 4-phosphate <=> 6,7-Dimethyl-8-(D-ribityl)lumazine + 2 H2O + Orthophosphate (R04457, EC 2.5.1.78). Catalysed by 6,7-dimethyl-8-ribityllumazine synthase: ribH (bll5029), ribH (bll7452).
7) 6,7-Dimethyl-8-(D-ribityl)lumazine <=> Riboflavin. 2 6,7-Dimethyl-8-(D-ribityl)lumazine <=> Riboflavin + 5-Amino-6-(1-D-ribitylamino)uracil (R00066, EC 2.5.1.9). Catalysed by riboflavin synthase: ribE (bll5030).
8) Riboflavin <=> FMN. ATP + Riboflavin <=> ADP + FMN (R00549, EC 2.7.1.26). Catalysed by riboflavin kinase / FMN adenylyltransferase: ribF (blr7480).
9) FMN <=> FAD. ATP + FMN <=> Diphosphate + FAD (R00161, EC 2.7.7.2). Catalysed by riboflavin kinase / FMN adenylyltransferase: ribF.

C5 isoprenoid biosynthesis, non-mevalonate pathway (module M00096, partly present)
1) D-Glyceraldehyde 3-phosphate + Pyruvate <=> 1-Deoxy-D-xylulose 5-phosphate. Pyruvate + D-Glyceraldehyde 3-phosphate <=> 1-Deoxy-D-xylulose 5-phosphate + CO2 (R05636, EC 2.2.1.7). Catalysed by 1-deoxy-D-xylulose-5-phosphate synthase: dxs (bll2651).
2) 1-Deoxy-D-xylulose 5-phosphate <=> 2-C-Methyl-D-erythritol 4-phosphate. 2-C-Methyl-D-erythritol 4-phosphate + NADP+ <=> 1-Deoxy-D-xylulose 5-phosphate + NADPH + H+ (R05688, EC 1.1.1.267). Catalysed by 1-deoxy-D-xylulose-5-phosphate reductoisomerase: dxr (bll4855).
3) 2-C-Methyl-D-erythritol 4-phosphate <=> 4-(Cytidine 5'-diphospho)-2-C-methyl-D-erythritol. 2-C-Methyl-D-erythritol 4-phosphate + CTP <=> 4-(Cytidine 5'-diphospho)-2-C-methyl-D-erythritol + Diphosphate (R05633, EC 2.7.7.60). Catalysed by 2-C-methyl-D-erythritol 4-phosphate cytidylyltransferase / 2-C-methyl-D-erythritol 2,4-cyclodiphosphate synthase: bll4485.
4) 4-(Cytidine 5'-diphospho)-2-C-methyl-D-erythritol <=> 2-Phospho-4-(cytidine 5'-diphospho)-2-C-methyl-D-erythritol. 4-(Cytidine 5'-diphospho)-2-C-methyl-D-erythritol + ATP <=> 2-Phospho-4-(cytidine 5'-diphospho)-2-C-methyl-D-erythritol + ADP (R05634, EC 2.7.1.148). Catalysed by 4-diphosphocytidyl-2-C-methyl-D-erythritol kinase: ipk (blr2526).
5) 2-Phospho-4-(cytidine 5'-diphospho)-2-C-methyl-D-erythritol <=> 2-C-Methyl-D-erythritol 2,4-cyclodiphosphate. 2-Phospho-4-(cytidine 5'-diphospho)-2-C-methyl-D-erythritol <=> 2-C-Methyl-D-erythritol 2,4-cyclodiphosphate + CMP (R05637, EC 4.6.1.12). Catalysed by 2-C-methyl-D-erythritol 4-phosphate cytidylyltransferase / 2-C-methyl-D-erythritol 2,4-cyclodiphosphate synthase: bll4485.
6) 2-C-Methyl-D-erythritol 2,4-cyclodiphosphate <=> 1-Hydroxy-2-methyl-2-butenyl 4-diphosphate. 2-C-Methyl-D-erythritol 2,4-cyclodiphosphate + 2 Reduced ferredoxin <=> 1-Hydroxy-2-methyl-2-butenyl 4-diphosphate + H2O + 2 Oxidized ferredoxin (R08689, EC 1.17.7.1). Catalysed by (E)-4-hydroxy-3-methylbut-2-enyl-diphosphate synthase: gcpE (blr0936). Alternatively: 1-Hydroxy-2-methyl-2-butenyl 4-diphosphate + H2O + Oxidized flavodoxin <=> 2-C-Methyl-D-erythritol 2,4-cyclodiphosphate + Reduced flavodoxin (R10859, EC 1.17.7.3). Catalysed by (E)-4-hydroxy-3-methylbut-2-enyl-diphosphate synthase: gcpE.
7) 1-Hydroxy-2-methyl-2-butenyl 4-diphosphate <=> Isopentenyl diphosphate. 1-Hydroxy-2-methyl-2-butenyl 4-diphosphate + 2 Reduced ferredoxin + 2 H+ <=> Isopentenyl diphosphate + 2 Oxidized ferredoxin + H2O (R05884, EC 1.17.7.4). Catalysed by 4-hydroxy-3-methylbut-2-en-1-yl diphosphate reductase: bll3007, blr1314.
8) Isopentenyl diphosphate <=> Dimethylallyl diphosphate. Reaction R01123. No gene is listed for this step.

Lysine biosynthesis, DAP aminotransferase pathway, aspartate => lysine (module M00527, partly present)
1) L-Aspartate <=> 4-Phospho-L-aspartate. Reaction R00480 (lysC), as in step 1 of module M00018.
2) 4-Phospho-L-aspartate <=> L-Aspartate 4-semialdehyde. Reaction R02291 (asd), as in step 2 of module M00018.
3) L-Aspartate 4-semialdehyde <=> (2S,4S)-4-Hydroxy-2,3,4,5-tetrahydrodipicolinate. L-Aspartate 4-semialdehyde + Pyruvate <=> (2S,4S)-4-Hydroxy-2,3,4,5-tetrahydrodipicolinate + H2O (R10147, EC 4.3.3.7). Catalysed by 4-hydroxy-tetrahydrodipicolinate synthase: dapA (bll5072), bll5331, bll7272, bll7969, blr3302, blr3307, blr3312, blr3884, dapA (blr6784), blr7382.
4) (2S,4S)-4-Hydroxy-2,3,4,5-tetrahydrodipicolinate <=> 2,3,4,5-Tetrahydrodipicolinate. 2,3,4,5-Tetrahydrodipicolinate + NAD+ + H2O <=> (2S,4S)-4-Hydroxy-2,3,4,5-tetrahydrodipicolinate + NADH + H+ (R04198, EC 1.17.1.8). Catalysed by 4-hydroxy-tetrahydrodipicolinate reductase: dapB (blr0685). Alternatively: 2,3,4,5-Tetrahydrodipicolinate + NADP+ + H2O <=> (2S,4S)-4-Hydroxy-2,3,4,5-tetrahydrodipicolinate + NADPH + H+ (R04199, EC 1.17.1.8). Catalysed by 4-hydroxy-tetrahydrodipicolinate reductase: dapB.
5) 2,3,4,5-Tetrahydrodipicolinate <=> LL-2,6-Diaminoheptanedioate. Reaction R07613. No gene is listed for this step.
6) LL-2,6-Diaminoheptanedioate <=> meso-2,6-Diaminoheptanedioate (R02735, EC 5.1.1.7). Catalysed by diaminopimelate epimerase: dapF (bll0477).
7) meso-2,6-Diaminoheptanedioate <=> L-Lysine. meso-2,6-Diaminoheptanedioate <=> L-Lysine + CO2 (R00451, EC 4.1.1.20). Catalysed by diaminopimelate decarboxylase: lysA (blr1383).

Siroheme biosynthesis, glutamyl-tRNA => siroheme (module M00846, partly present)
1) L-Glutamyl-tRNA(Glu) <=> (S)-4-Amino-5-oxopentanoate. Reaction R04109. No gene is listed for this step.
2) (S)-4-Amino-5-oxopentanoate <=> 5-Aminolevulinate. Reaction R02272 (blr3552, blr6632), as in step 3 of module M00121.
3) 5-Aminolevulinate <=> Porphobilinogen. Reaction R00036 (hemB), as in step 4 of module M00121.
4) Porphobilinogen <=> Hydroxymethylbilane. Reaction R00084 (hemC), as in step 5 of module M00121.
5) Hydroxymethylbilane <=> Uroporphyrinogen III. Reaction R03165 (bll0566, blr5956), as in step 6 of module M00121.
6) Uroporphyrinogen III <=> Precorrin 2. 2 S-Adenosyl-L-methionine + Uroporphyrinogen III <=> 2 S-Adenosyl-L-homocysteine + Precorrin 2 (R03194, EC 2.1.1.107). Catalysed by uroporphyrin-III C-methyltransferase / precorrin-2 dehydrogenase / sirohydrochlorin ferrochelatase: blr1477; uroporphyrin-III C-methyltransferase: cobA (blr3273).
7) Precorrin 2 <=> Sirohydrochlorin. Precorrin 2 + NAD+ <=> Sirohydrochlorin + NADH + H+ (R03947, EC 1.3.1.76). Catalysed by uroporphyrin-III C-methyltransferase / precorrin-2 dehydrogenase / sirohydrochlorin ferrochelatase: blr1477.
8) Sirohydrochlorin <=> Siroheme. Siroheme + 2 H+ <=> Fe2+ + Sirohydrochlorin (R02864, EC 4.99.1.4). Catalysed by uroporphyrin-III C-methyltransferase / precorrin-2 dehydrogenase / sirohydrochlorin ferrochelatase: blr1477.

Ubiquinone biosynthesis, O2-independent, prokaryotes, chorismate (+ polyprenyl-PP) => ubiquinol (module M00989, partly present)
1) Chorismate <=> 4-Hydroxybenzoate. Reaction R01302. No gene is listed for this step.
2) 4-Hydroxybenzoate + all-trans-Polyprenyl diphosphate <=> 4-Hydroxy-3-polyprenylbenzoate. all-trans-Polyprenyl diphosphate + 4-Hydroxybenzoate <=> 4-Hydroxy-3-polyprenylbenzoate + Diphosphate (R05000, EC 2.5.1.39). Catalysed by 4-hydroxybenzoate polyprenyltransferase: ubiA (bll7521).
3) 4-Hydroxy-3-polyprenylbenzoate <=> 2-Polyprenylphenol. 2-Polyprenylphenol + CO2 <=> 4-Hydroxy-3-polyprenylbenzoate (R04985, EC 4.1.1.98). Catalysed by 4-hydroxy-3-polyprenylbenzoate decarboxylase: blr7629; flavin prenyltransferase: blr3530, blr7630.
